Drug metabolism in Streptococcus agalactiae FSL S3 062
Subsystem of AGORA2 Streptococcus agalactiae FSL S3 062, a genome-scale metabolic model of Streptococcus agalactiae FSL S3 062, version 2.01. It holds 174 reactions and 3 genes.

1. 1-hydroxy S-ibuprofen beta-glucuronidase (1HIBUP_S_GLCAASE)
   1-hydroxy S-ibuprofen-glucuronide + H2O => 1-hydroxy S-ibuprofen + D-glucuronate + H+  (cytosol)
   Genes: 1154774.3.324_56.peg

2. 1-OH-midazolam-glucuronide beta-glucuronidase (1HMDGLUC_GLCAASE)
   1-OH-midazolam-glucuronide + H2O => 1-OH-midazolam + D-glucuronate  (cytosol)
   Genes: 1154774.3.324_56.peg

3. 2-hydroxy-atorvastatin-acyl-glucuronide beta-glucuronidase (2HATVACIDGLUC_GLCAASE)
   2-hydroxy-atorvastatin-acyl-glucuronide + H2O => 2-hydroxy-atorvastatin-acid / ortho-hydroxy-atorvastatin acid + D-glucuronate + H+  (cytosol)
   Genes: 1154774.3.324_56.peg

4. 2-hydroxy-atorvastatin-lactone-glucuronide beta-glucuronidase (2HATVLACGLUC_GLCAASE)
   2-hydroxy-atorvastatin-lactone-glucuronide + H2O => 2-hydroxy-atorvastatin-lactone / ortho-hydroxy-atorvastatin lactone + D-glucuronate  (cytosol)
   Genes: 1154774.3.324_56.peg

5. 2-hydroxy-S-ibuprofen beta-glucuronidase (2HIBUP_S_GLCAASE)
   2-hydroxy S-ibuprofen-glucuronide + H2O => 2-hydroxy-S-ibuprofen + D-glucuronate + H+  (cytosol)
   Genes: 1154774.3.324_56.peg

6. 2-Hydroxy Carbamazepine Glucuronide beta-glucuronidase (2OH_CBZ_GLC_GLCAASE)
   2-Hydroxy Carbamazepine Glucuronide + H2O => 2-Hydroxycarbamazepine + D-glucuronate  (cytosol)
   Genes: 1154774.3.324_56.peg

7. 2-Hydroxymetronidazole Glucuronide beta-glucuronidase (2OH_MTZ_GLC_GLCAASE)
   2-Hydroxymetronidazole Glucuronide + H2O => 2-Hydroxymetronidazole + D-glucuronate  (cytosol)
   Genes: 1154774.3.324_56.peg

8. 3-hydroxy S-ibuprofen beta-glucuronidase (3HIBUP_S_GLCAASE)
   3-hydroxy S-ibuprofen-glucuronide + H2O => 3-hydroxy S-ibuprofen + D-glucuronate + H+  (cytosol)
   Genes: 1154774.3.324_56.peg

9. 3-Hydroxy Carbamazepine Glucuronide beta-glucuronidase (3OH_CBZ_GLC_GLCAASE)
   3-Hydroxy Carbamazepine Glucuronide + H2O => 3-Hydroxycarbamazepine + D-glucuronate  (cytosol)
   Genes: 1154774.3.324_56.peg

10. 3-Hydroxydesloratadine Glucuronide beta-glucuronidase (3OH_DLOR_GLC_GLCAASE)
   3-Hydroxydesloratadine Glucuronide + H2O => 3-Hydroxydesloratadine + D-glucuronate  (cytosol)
   Genes: 1154774.3.324_56.peg

11. 3-Hydroxy N-Desethylamiodarone Glucuronide (3-Hydroxy_MDEA_Glc) (M15) beta-glucuronidase (3OH_MDEA_GLC_GLCAASE)
   3-Hydroxy N-Desethylamiodarone Glucuronide (3-Hydroxy_MDEA_Glc) (M15) + H2O => 3-Hydroxy N-Desethylamiodarone (3-Hydroxy_MDEA) (M8) + D-glucuronate  (cytosol)
   Genes: 1154774.3.324_56.peg

12. 3-Hydroxymorphinan O-Glucuronide beta-glucuronidase (3OH_MXN_GLC_GLCAASE)
   3-Hydroxymorphinan O-Glucuronide + H2O => 3-Hydroxymorphinan + D-glucuronate  (cytosol)
   Genes: 1154774.3.324_56.peg

13. 4-Dehydroxytempol 1-O-Glucuronide beta-glucuronidase (4DH_TPNO_1GLC_GLCAASE)
   4-Dehydroxytempol 1-O-Glucuronide + H2O => 4-Dehydroxytempol + D-glucuronate + H+  (cytosol)
   Genes: 1154774.3.324_56.peg

14. 4-OH-midazolam-glucuronide beta-glucuronidase (4HMDGLUC_GLCAASE)
   4-OH-midazolam-glucuronide + H2O => 4-OH-midazolam + D-glucuronate  (cytosol)
   Genes: 1154774.3.324_56.peg

15. 4-Hydroxydiclofenac Glucuronide beta-glucuronidase (4OH_DCF_GLC_GLCAASE)
   4-Hydroxydiclofenac Glucuronide + H2O => 4-Hydroxydiclofenac + D-glucuronate + H+  (cytosol)
   Genes: 1154774.3.324_56.peg

16. 4-Hydroxybenzyl Ketoprofen Glucuronide beta-glucuronidase (4OH_KP_GLC_GLCAASE)
   4-Hydroxybenzyl Ketoprofen Glucuronide + H2O => 4-Hydroxybenzyl Ketoprofen + D-glucuronate + H+  (cytosol)
   Genes: 1154774.3.324_56.peg

17. 4-Hydroxy Levamisole Glucuronide beta-glucuronidase (4OH_LEVOLE_GLC_GLCAASE)
   4-Hydroxy Levamisole Glucuronide + H2O => 4-Hydroxy Levamisole (M1) + D-glucuronate  (cytosol)
   Genes: 1154774.3.324_56.peg

18. 4-Hydroxymethamphetamine Glucuronide beta-glucuronidase (4OH_METH_GLC_GLCAASE)
   4-Hydroxymethamphetamine Glucuronide + H2O => 4-Hydroxymethamphetamine + D-glucuronate + H+  (cytosol)
   Genes: 1154774.3.324_56.peg

19. 4-Hydroxypropranolol Glucuronide beta-glucuronidase (4OH_PROPL_GLC_GLCAASE)
   4-Hydroxypropranolol Glucuronide + H2O => 4-Hydroxypropanolol + D-glucuronate  (cytosol)
   Genes: 1154774.3.324_56.peg

20. 4-Hydroxy Triazolam Glucuronide beta-glucuronidase (4OH_TRZ_GLC_GLCAASE)
   4-Hydroxy Triazolam Glucuronide + H2O => 4-Hydroxytriazolam + D-glucuronate  (cytosol)
   Genes: 1154774.3.324_56.peg

21. 4-Hydroxyvoriconazole Glucuronide beta-glucuronidase (4OH_VCZ_GLC_GLCAASE)
   4-Hydroxyvoriconazole Glucuronide + H2O => 4-Hydroxyvoriconazole + D-glucuronate + H+  (cytosol)
   Genes: 1154774.3.324_56.peg

22. 5-hydroxy-fluvastatin-glucuronide beta-glucuronidase (5OHFVSGLU_GLCAASE)
   5-hydroxy-fluvastatin-glucuronide + H2O => 5-hydroxy-fluvastatin + D-glucuronate  (cytosol)
   Genes: 1154774.3.324_56.peg

23. 5-Hydroxy-Sulfapyridine-O-Glucuronide beta-glucuronidase (5OH_SULFP_GLC_GLCAASE)
   5-Hydroxy-Sulfapyridine-O-Glucuronide + H2O => 5-Hydroxy-Sulfapyridine + D-glucuronate + H+  (cytosol)
   Genes: 1154774.3.324_56.peg

24. 6-beta-OH-gliclazide-glucuronide beta-glucuronidase (6BHGLZGLC_GLCAASE)
   6-beta-OH-gliclazide-glucuronide + H2O => 6-beta-OH-gliclazide + D-glucuronate  (cytosol)
   Genes: 1154774.3.324_56.peg

25. 6-hydroxy-fluvastatin-glucuronide beta-glucuronidase (6OHFVSGLU_GLCAASE)
   6-hydroxy-fluvastatin-glucuronide + H2O => 6-hydroxy-fluvastatin + D-glucuronate  (cytosol)
   Genes: 1154774.3.324_56.peg

26. 7-beta-OH-gliclazide beta-glucuronidase (7BHGLZ_GLCAASE)
   7-beta-OH-gliclazide-glucuronide + H2O => 7-beta-OH-gliclazide + D-glucuronate  (cytosol)
   Genes: 1154774.3.324_56.peg

27. 7-hydroxy-Efavirenz Glucuronide beta-glucuronidase (7OH_EFV_GLC_GLCAASE)
   7-hydroxy-Efavirenz Glucuronide + H2O => 7-hydroxy-Efavirenz + D-glucuronate + H+  (cytosol)
   Genes: 1154774.3.324_56.peg

28. 8 14-Dihydroxyefavirenz Glucuronide beta-glucuronidase (814DIOH_EFV_GLC_GLCAASE)
   8,14-Dihydroxyefavirenz Glucuronide + H2O => 8,14-Dihydroxyefavirenz + D-glucuronate + H+  (cytosol)
   Genes: 1154774.3.324_56.peg

29. 8-hydroxy-Efavirenz Glucuronide beta-glucuronidase (8OH_EFV_GLC_GLCAASE)
   8-hydroxy-Efavirenz Glucuronide + H2O => 8-hydroxy-Efavirenz + D-glucuronate + H+  (cytosol)
   Genes: 1154774.3.324_56.peg

30. Acetaminophen glucuronide beta-glucuronidase (ACMPGLU_GLCAASE)
   Acetaminophen glucuronide + H2O => acetaminophen/ paracetamol + D-glucuronate  (cytosol)
   Genes: 1154774.3.324_56.peg

31. Acetaminophen Glucuronide beta-glucuronidase (ACMP_GLC_GLCAASE)
   Acetaminophen Glucuronide + H2O => acetaminophen/ paracetamol + D-glucuronate  (cytosol)
   Genes: 1154774.3.324_56.peg

32. Acetyl 4-Aminobenzoylglycine Glucuronide beta-glucuronidase (AC_AMN_B_GLY_GLC_GLCAASE)
   Acetyl 4-Aminobenzoylglycine Glucuronide + H2O => Acetyl 4-Aminobenzoylglycine + D-glucuronate  (cytosol)
   Genes: 1154774.3.324_56.peg

33. 4-Hydroxyalprazolam Glucuronide beta-glucuronidase (ALPZ_4OH_GLC_GLCAASE)
   4-Hydroxyalprazolam Glucuronide + H2O => 4-Hydroxyalprazolam + D-glucuronate  (cytosol)
   Genes: 1154774.3.324_56.peg

34. Alpha-Hydroxyalprazolam Glucuronide beta-glucuronidase (ALPZ_AOH_GLC_GLCAASE)
   Alpha-Hydroxyalprazolam Glucuronide + H2O => Alpha-Hydroxyalprazolam + D-glucuronate  (cytosol)
   Genes: 1154774.3.324_56.peg

35. Desmethylalfentanil Glucuronide (AM14 Glucuronide) beta-glucuronidase (AM14_GLC_GLCAASE)
   Desmethylalfentanil Glucuronide (AM14 Glucuronide) + H2O => Desmethylalfentanil (AM14) + D-glucuronate + H+  (cytosol)
   Genes: 1154774.3.324_56.peg

36. AM1c-glucuronide (cyclosporine) beta-glucuronidase (AM1CGLC_GLCAASE)
   AM1c-glucuronide (cyclosporine) + H2O => AM1c (cyclosporine) + D-glucuronate  (cytosol)
   Genes: 1154774.3.324_56.peg

37. N-(4-Hydroxyphenyl)Propanamide Glucuronide (AM5 Glucuronide) beta-glucuronidase (AM5_GLC_GLCAASE)
   N-(4-Hydroxyphenyl)Propanamide Glucuronide (AM5 Glucuronide) + H2O => N-(4-Hydroxyphenyl)Propanamide (AM5) + D-glucuronate + H+  (cytosol)
   Genes: 1154774.3.324_56.peg

38. Desmethylnoralfentanil Glucuronide (AM6 Glucuronide) beta-glucuronidase (AM6_GLC_GLCAASE)
   Desmethylnoralfentanil Glucuronide (AM6 Glucuronide) + H2O => Desmethylnoralfentanil (AM6) + D-glucuronate + H+  (cytosol)
   Genes: 1154774.3.324_56.peg

39. Carboxylamiodarone Glucuronide (M19) beta-glucuronidase (AMIO_C_GLC_GLCAASE)
   Carboxylamiodarone Glucuronide (M19) + H2O => Carboxylamiodarone (M12) + D-glucuronate + H+  (cytosol)
   Genes: 1154774.3.324_56.peg

40. Amiodarone Glucuronide (M16) beta-glucuronidase (AMIO_GLC_GLCAASE)
   Amiodarone Glucuronide (M16) + H2O => Amiodarone + D-glucuronate + H+  (cytosol)
   Genes: 1154774.3.324_56.peg

41. Amantadine M6 Glucuronide beta-glucuronidase (AMNTD_M6_GLC_GLCAASE)
   Amantadine M6 Glucuronide + H2O => Oxidation Product Of M3 M6 + D-glucuronate  (cytosol)
   Genes: 1154774.3.324_56.peg

42. 4-Aminobenzoylglycine Glucuronide beta-glucuronidase (AMN_B_GLY_GLC_GLCAASE)
   4-Aminobenzoylglycine Glucuronide + H2O => 4-Aminobenzoylglycine + D-glucuronate  (cytosol)
   Genes: 1154774.3.324_56.peg

43. atorvastatin-acyl-glucuronide / G2 beta-glucuronidase (ATVACYLGLUC_GLCAASE)
   atorvastatin-acyl-glucuronide / G2 => atorvastatin-lactone + D-glucuronate  (cytosol)
   Genes: 1154774.3.324_56.peg

44. atorvastatin-ether-glucuronide -G1 beta-glucuronidase (ATVETHGLUC_GLCAASE)
   atorvastatin-ether-glucuronide -G1 + 2 H2O => atorvastatin-acid + 2 D-glucuronate  (cytosol)
   Genes: 1154774.3.324_56.peg

45. atorvastatin-lactone-ether-glucuronide / G3 beta-glucuronidase (ATVLACGLUC_GLCAASE)
   atorvastatin-lactone-ether-glucuronide / G3 + H2O => atorvastatin-lactone + D-glucuronate  (cytosol)
   Genes: 1154774.3.324_56.peg

46. Bis-(P-Hydroxy-Phenyl)-Pyridyl-2-Methane Glucuronide beta-glucuronidase (BHPM_GLC_GLCAASE)
   Bis-(P-Hydroxy-Phenyl)-Pyridyl-2-Methane Glucuronide + H2O => (Bis-(P-Hydroxyphenyl)-Pyridyl-2-Methane + D-glucuronate + H+  (cytosol)
   Genes: 1154774.3.324_56.peg

47. BILR M10 beta-glucuronidase (BILR_M10_GLCAASE)
   BILR M10 + H2O => BILR 355 + D-glucuronate + H+  (cytosol)
   Genes: 1154774.3.324_56.peg

48. BILR M12 beta-glucuronidase (BILR_M12_GLCAASE)
   BILR M12 + H2O => BILR M7 + D-glucuronate + H+  (cytosol)
   Genes: 1154774.3.324_56.peg

49. BILR M15 beta-glucuronidase (BILR_M15_GLCAASE)
   BILR M15 + H2O => BILR M14 + D-glucuronate + H+  (cytosol)
   Genes: 1154774.3.324_56.peg

50. BILR M16 beta-glucuronidase (BILR_M16_GLCAASE)
   BILR M16 + H2O => BILR 355 + D-glucuronate + H+  (cytosol)
   Genes: 1154774.3.324_56.peg

51. Bosentan Glucuronide beta-glucuronidase (BSN_GLC_GLCAASE)
   Bosentan Glucuronide + H2O => Bosentan + D-glucuronate + H+  (cytosol)
   Genes: 1154774.3.324_56.peg

52. Benzoic Acid Glucuronide beta-glucuronidase (BZ_GLC_GLCAASE)
   Benzoic Acid Glucuronide + H2O => benzoate + D-glucuronate + H+  (cytosol)
   Genes: 1154774.3.324_56.peg

53. S-carboxy ibuprofen beta-glucuronidase (CARIBUP_S_GLCAASE)
   S-carboxy ibuprofen glucuronide + H2O => S-carboxy ibuprofen + D-glucuronate + H+  (cytosol)
   Genes: 1154774.3.324_56.peg

54. Carbamazepine Glucuronide beta-glucuronidase (CBZ_GLC_GLCAASE)
   Carbamazepine Glucuronide + H2O => Carbamazepine + D-glucuronate  (cytosol)
   Genes: 1154774.3.324_56.peg

55. CD6168 Glucuronide beta-glucuronidase (CD6168_GLC_GLCAASE)
   CD6168 Glucuronide + H2O => CD6168 + D-glucuronate + 2 H+  (cytosol)
   Genes: 1154774.3.324_56.peg

56. Chloramphenicol 3-Glucuronide beta-glucuronidase (CHLPHNCL_GLC_GLCAASE)
   Chloramphenicol 3-Glucuronide + H2O => Chloramphenicol + D-glucuronate  (cytosol)
   Genes: 1154774.3.324_56.peg

57. Chloramphenicol Microbiota nitroreduction (CAP_NR)
   Chloramphenicol + H+ + NADPH <=> H2O + NADP+ + Nitrosochloramphenicol  (cytosol)
   Genes: 1154774.3.1804.peg

58. Carboxycelecoxib Glucuronide beta-glucuronidase (CLCXB_C_GLC_GLCAASE)
   Carboxycelecoxib Glucuronide + H2O => Carboxycelecoxib + D-glucuronate + H+  (cytosol)
   Genes: 1154774.3.324_56.peg

59. Celecoxib Glucuronide beta-glucuronidase (CLCXB_GLC_GLCAASE)
   Celecoxib Glucuronide + H2O => Celecoxib + D-glucuronate  (cytosol)
   Genes: 1154774.3.324_56.peg

60. Clopidogrel Acyl-Beta-D-Glucuronide beta-glucuronidase (CLOBI_GLC_GLCAASE)
   Clopidogrel Acyl-Beta-D-Glucuronide + H2O => Clopidogrel Carboxylic Acid + D-glucuronate  (cytosol)
   Genes: 1154774.3.324_56.peg

61. cerivastatin-M1-glucuronide beta-glucuronidase (CVM1GLUC_GLCAASE)
   cerivastatin-M1-glucuronide + H2O => cerivastatin-M1 + D-glucuronate  (cytosol)
   Genes: 1154774.3.324_56.peg

62. cerivastatin-M23-glucuronide beta-glucuronidase (CVM23GLUC_GLCAASE)
   cerivastatin-M23-glucuronide + H2O => cerivastatin-M23 + D-glucuronate  (cytosol)
   Genes: 1154774.3.324_56.peg

63. Clonazepam Microbiota nitroreduction (CZP_NR)
   Clonazepam + 3 H+ + 3 NADPH <=> 7-Aminoclonazepam + 2 H2O + 3 NADP+  (cytosol)
   Genes: 1154774.3.1804.peg

64. Deaminated Amiodarone Glucuronide (M14) beta-glucuronidase (DAA_GLC_GLCAASE)
   Deaminated Amiodarone Glucuronide (M14) + H2O => Deaminated Amiodarone (M5) + D-glucuronate  (cytosol)
   Genes: 1154774.3.324_56.peg

65. Diclofenac Acyl Glucuronide beta-glucuronidase (DCF_GLC_GLCAASE)
   Diclofenac Acyl Glucuronide + H2O => Diclofenac + D-glucuronate + H+  (cytosol)
   Genes: 1154774.3.324_56.peg

66. Di-N-Desethylamiodarone Glucuronide Conjugate (DDEA_Glc) beta-glucuronidase (DDEA_GLC_GLCAASE)
   Di-N-Desethylamiodarone Glucuronide Conjugate (DDEA_Glc) + H2O => Di-N-Desethylamiodarone (DDEA) + D-glucuronate  (cytosol)
   Genes: 1154774.3.324_56.peg

67. Desmethylastemozole Glucuronide beta-glucuronidase (DES_ASTZL_GLC_GLCAASE)
   Desmethylastemozole Glucuronide + H2O => Desmethylastemizole + D-glucuronate  (cytosol)
   Genes: 1154774.3.324_56.peg

68. Cytidine Deaminase (Gemcitabine) (DFDCYTDD)
   Gemcitabine + H2O + H+ => 2,2-Difluorodeoxyuridine + Ammonium  (cytosol)
   Genes: 1154774.3.109.peg

69. Digoxin 16-Glucuronide beta-glucuronidase (DIGOXIN_GLC_GLCAASE)
   Digoxin 16-Glucuronide + H2O => Digoxin + D-glucuronate + H+  (cytosol)
   Genes: 1154774.3.324_56.peg

70. Deleobuvir Glucuronide beta-glucuronidase (DLB_GLC_GLCAASE)
   Deleobuvir Glucuronide + H2O => Deleobuvir + D-glucuronate + 2 H+  (cytosol)
   Genes: 1154774.3.324_56.peg

71. Donepezil Metabolite M11 beta-glucuronidase (DNPZ_M11_GLCAASE)
   Donepezil Metabolite M11 + H2O => 6-O-Desmethyldonepezil + D-glucuronate  (cytosol)
   Genes: 1154774.3.324_56.peg

72. Donepezil Metabolite M12 beta-glucuronidase (DNPZ_M12_GLCAASE)
   Donepezil Metabolite M12 + H2O => 5-O-Desmethyl Donepezil + D-glucuronate  (cytosol)
   Genes: 1154774.3.324_56.peg

73. Donepezil Metabolite M13 beta-glucuronidase (DNPZ_M13_GLCAASE)
   Donepezil Metabolite M13 + H2O => Donepezil Metabolite M9 + D-glucuronate  (cytosol)
   Genes: 1154774.3.324_56.peg

74. Donepezil Metabolite M14 beta-glucuronidase (DNPZ_M14_GLCAASE)
   Donepezil Metabolite M14 + H2O => Donepezil Metabolite M9 + D-glucuronate  (cytosol)
   Genes: 1154774.3.324_56.peg

75. Etravarine Dihydroxylated Glucuronide beta-glucuronidase (DOH_ETR_GLC_GLCAASE)
   Etravarine Dihydroxylated Glucuronide + H2O => Etravarine Dihydroxylated (M4, M5, M6) + D-glucuronate + H+  (cytosol)
   Genes: 1154774.3.324_56.peg

76. Dihydroxyvoriconazole Glucuronide beta-glucuronidase (DOH_VCZ_GLC_GLCAASE)
   Dihydroxyvoriconazole Glucuronide + H2O => Dihydroxyvoriconazole + D-glucuronate + H+  (cytosol)
   Genes: 1154774.3.324_56.peg

77. Dextrorphan O-Glucuronide beta-glucuronidase (DXO_GLC_GLCAASE)
   Dextrorphan O-Glucuronide + H2O => Dextrorphan + D-glucuronate + H+  (cytosol)
   Genes: 1154774.3.324_56.peg

78. Efavirenz Glucuronide beta-glucuronidase (EFV_GLC_GLCAASE)
   Efavirenz Glucuronide + H2O => Efavirenz + D-glucuronate + H+  (cytosol)
   Genes: 1154774.3.324_56.peg

79. Eltrombopag Glucuronide (M2) beta-glucuronidase (ELTR_GLC_GLCAASE)
   Eltrombopag Glucuronide (M2) + H2O => Eltrombopag + D-glucuronate + H+  (cytosol)
   Genes: 1154774.3.324_56.peg

80. Eltrombopag M4 (Glucuronide Conjugate) beta-glucuronidase (ELTR_M4_GLCAASE)
   Eltrombopag M4 (Glucuronide Conjugate) + H2O => D-glucuronate + H+ + Sb_Y (Intermediate Of M4)  (cytosol)
   Genes: 1154774.3.324_56.peg

81. Estradiol-17-glucuronide beta-glucuronidase (ESTRADIOLGLC_GLCAASE)
   17beta-estradiol 3-glucosiduronic acid + H2O => Estradiol c + D-glucuronate + H+  (cytosol)
   Genes: 1154774.3.324_56.peg

82. Estriol-16-glucuronide beta-glucuronidase (ESTRIOLGLC_GLCAASE)
   16-Glucuronide-estriol + H2O => Estriol c + D-glucuronate + H+  (cytosol)
   Genes: 1154774.3.324_56.peg

83. Estrone-3-glucuronide beta-glucuronidase (ESTRONEGLC_GLCAASE)
   estrone 3-glucosiduronic acid + H2O => Estrone cytosol + D-glucuronate + H+  (cytosol)
   Genes: 1154774.3.324_56.peg

84. Ezetimibe Glucuronide beta-glucuronidase (EZTMB_GLC_GLCAASE)
   Ezetimibe Glucuronide + H2O => Ezetimibe + D-glucuronate  (cytosol)
   Genes: 1154774.3.324_56.peg

85. fluvstatin-glucuronide beta-glucuronidase (FVSGLUC_GLCAASE)
   fluvstatin-glucuronide + H2O => fluvastatin + D-glucuronate  (cytosol)
   Genes: 1154774.3.324_56.peg

86. des-isopropyl-dihydro-fluvastatin-tetranor-glucuronide beta-glucuronidase (FVSTETGLU_GLCAASE)
   des-isopropyl-dihydro-fluvastatin-tetranor-glucuronide + H2O => des-isopropyl-dihydro-fluvastatin-tetranor + D-glucuronate  (cytosol)
   Genes: 1154774.3.324_56.peg

87. Galantamine Glucuronide beta-glucuronidase (GLTMN_GLC_GLCAASE)
   Galantamine Glucuronide + H2O => D-glucuronate + Galantamine  (cytosol)
   Genes: 1154774.3.324_56.peg

88. Gemfibrozil 1-O-Beta-Glucuronide beta-glucuronidase (GMFL_GLC_GLCAASE)
   Gemfibrozil 1-O-Beta-Glucuronide + H2O => D-glucuronate + Gemfibrozil + H+  (cytosol)
   Genes: 1154774.3.324_56.peg

89. M3 Glucuronide beta-glucuronidase (GMFL_MIII_GLC_GLCAASE)
   M3 Glucuronide + H2O => D-glucuronate + Gemfibrozil M3 (Benzoic Acid Metabolite) + H+  (cytosol)
   Genes: 1154774.3.324_56.peg

90. M2 Glucuronide beta-glucuronidase (GMFL_MII_GLC_GLCAASE)
   M2 Glucuronide + H2O => D-glucuronate + Gemfibrozil M2 (Benzyl Alcohol Metabolite) + H+  (cytosol)
   Genes: 1154774.3.324_56.peg

91. M1 Glucuronide beta-glucuronidase (GMFL_MI_GLC_GLCAASE)
   M1 Glucuronide + H2O => D-glucuronate + Gemfibrozil M1 (4-Ring Hydroxylated Metabolite) + H+  (cytosol)
   Genes: 1154774.3.324_56.peg

92. glucuronide-thiomethyl-acetaminophen conjugate beta-glucuronidase (GTACMP_GLCAASE)
   glucuronide-thiomethyl-acetaminophen conjugate + H2O => D-glucuronate + thiomethyl-conjugate-acetaminophen  (cytosol)
   Genes: 1154774.3.324_56.peg

93. Hesperetin 3 7-Diglucuronide beta-glucuronidase (HST_37_DIGLC_GLCAASE)
   H2O + Hesperetin 3,7-Diglucuronide => D-glucuronate + Hesperetin 7-O-Glucuronide (Aglycone Of Hesperidin)  (cytosol)
   Genes: 1154774.3.324_56.peg

94. Hesperetin 7-O-Glucuronide (Aglycone Of Hesperidin) beta-glucuronidase (HST_7_GLC_GLCAASE)
   H2O + Hesperetin 7-O-Glucuronide (Aglycone Of Hesperidin) => D-glucuronate + Hesperetin  (cytosol)
   Genes: 1154774.3.324_56.peg

95. Hesperetin 3 7-Diglucuronide beta-glucuronidase (HST_37_DIGLC_GLCAASE2)
   H2O + Hesperetin 3,7-Diglucuronide => D-glucuronate + Hesperetin 3-O-Glucuronide (Aglycone Of Hesperidin)  (cytosol)
   Genes: 1154774.3.324_56.peg

96. Hesperetin 3-O-Glucuronide (Aglycone Of Hesperidin) beta-glucuronidase (HST_3_GLC_GLCAASE)
   H2O + Hesperetin 3-O-Glucuronide (Aglycone Of Hesperidin) => D-glucuronate + Hesperetin  (cytosol)
   Genes: 1154774.3.324_56.peg

97. Hesperetin 3-O-Glucuronide 7-Sulfate beta-glucuronidase (HST_3GLC_7S_GLCAASE)
   H2O + Hesperetin 3-O-Glucuronide 7-Sulfate => D-glucuronate + H+ + Hesperetin 7-O-Sulfate  (cytosol)
   Genes: 1154774.3.324_56.peg

98. Hesperetin 7-O-Glucuronide 3-Sulfate beta-glucuronidase (HST_7GLC_3S_GLCAASE)
   H2O + Hesperetin 7-O-Glucuronide 3-Sulfate => D-glucuronate + H+ + Hesperetin 3-O-Sulfate  (cytosol)
   Genes: 1154774.3.324_56.peg

99. ibuprofen acyl glucuronide beta-glucuronidase (IBUPGLUC_GLCAASE)
   H2O + ibuprofen acyl glucuronide => D-glucuronate + H+ + ibuprofen-S  (cytosol)
   Genes: 1154774.3.324_56.peg

100. Indomethacin Glucuronide beta-glucuronidase (IMN_GLC_GLCAASE)
   H2O + Indomethacin Glucuronide => D-glucuronate + H+ + Indomethacin  (cytosol)
   Genes: 1154774.3.324_56.peg

101. Indanyl Glucuronide M1 beta-glucuronidase (INV_M1_GLCAASE)
   H2O + Indanyl Glucuronide M1 => D-glucuronate + H+ + Indinavir  (cytosol)
   Genes: 1154774.3.324_56.peg

102. Isosorbide 5-Mononitrate 2-Beta-D-Glucuronide beta-glucuronidase (ISOSORBIDE_5MN_GLC_GLCAASE)
   H2O + Isosorbide 5-Mononitrate 2-Beta-D-Glucuronide => D-glucuronate + Isosorbide 5-Mononitrate  (cytosol)
   Genes: 1154774.3.324_56.peg

103. Ketoprofen Glucuronide beta-glucuronidase (KPROFEN_GLC_GLCAASE)
   H2O + Ketoprofen Glucuronide => D-glucuronate + H+ + Ketoprofen (2-(3-Benzoylphenyl)Propionic Acid)  (cytosol)
   Genes: 1154774.3.324_56.peg

104. Losartan-N1-glucuronide beta-glucuronidase (LSTN1GLUC_GLCAASE)
   H2O + Losartan-N1-glucuronide => D-glucuronate + H+ + Losartan  (cytosol)
   Genes: 1154774.3.324_56.peg

105. Losartan-M4 (glucuronide derivative) beta-glucuronidase (LSTNM4_GLCAASE)
   H2O + Losartan-M4 (glucuronide derivative) => D-glucuronate + H+ + Losartan-E3174/ losartan-M6  (cytosol)
   Genes: 1154774.3.324_56.peg

106. Losartan-N2-glucuronide / Losartan-M7 beta-glucuronidase (LSTNM7_GLCAASE)
   H2O + Losartan-N2-glucuronide / Losartan-M7 => D-glucuronate + H+ + Losartan  (cytosol)
   Genes: 1154774.3.324_56.peg

107. Midazolam-glucuronide beta-glucuronidase (MDZGLC_GLCAASE)
   H2O + Midazolam-Glucuronide => D-glucuronate + H+ + Midazolam  (cytosol)
   Genes: 1154774.3.324_56.peg

108. Midazolam Glucuronide beta-glucuronidase (MDZ_GLC_GLCAASE)
   H2O + Midazolam Glucuronide => D-glucuronate + Midazolam  (cytosol)
   Genes: 1154774.3.324_56.peg

109. Misonidazole Glucuronide beta-glucuronidase (MISO_GLC_GLCAASE)
   H2O + Misonidazole Glucuronide => D-glucuronate + Misonidazole  (cytosol)
   Genes: 1154774.3.324_56.peg

110. Morphine 3-Glucuronide beta-glucuronidase (MRPHN_3GLC_GLCAASE)
   H2O + Morphine 3-Glucuronide => D-glucuronate + H+ + Morphine  (cytosol)
   Genes: 1154774.3.324_56.peg

111. Morphine 6-Glucuronide beta-glucuronidase (MRPHN_6GLC_GLCAASE)
   H2O + Morphine 6-Glucuronide => D-glucuronate + H+ + Morphine  (cytosol)
   Genes: 1154774.3.324_56.peg

112. Metronidazole Beta-D-Glucuronide beta-glucuronidase (MTZ_GLC_GLCAASE)
   H2O + Metronidazole Beta-D-Glucuronide => D-glucuronate + Metronidazole  (cytosol)
   Genes: 1154774.3.324_56.peg

113. Nisoldipine (M5) Glucuronide beta-glucuronidase (NSLDP_M5_GLC_GLCAASE)
   H2O + Nisoldipine (M5) Glucuronide => D-glucuronate + H+ + Nisoldipine (M5)  (cytosol)
   Genes: 1154774.3.324_56.peg

114. Norverapamil Glucuronide beta-glucuronidase (NVERP_GLC_GLCAASE)
   H2O + H+ + Norverapamil Glucuronide => D-glucuronate + Norverapamil  (cytosol)
   Genes: 1154774.3.324_56.peg

115. Nitrazepam Microbiota nitroreduction (NZP_NR)
   3 H+ + 3 NADPH + Nitrazepam, Benzalin, Neozepam <=> 7-Amino Nitrozepam + 2 H2O + 3 NADP+  (cytosol)
   Genes: 1154774.3.1804.peg

116. N-Hydroxylated Phenacetin Glucuronide beta-glucuronidase (N_OH_PHTN_GLC_GLCAASE)
   N-Hydroxylated Phenacetin Glucuronide + H2O => N-Hydroxylated Phenacetin + D-glucuronate  (cytosol)
   Genes: 1154774.3.324_56.peg

117. O-Desmethylepigalantamine Glucuronide beta-glucuronidase (ODSM_EGLTMN_GLC_GLCAASE)
   H2O + O-Desmethylepigalantamine Glucuronide => D-glucuronate + O-Desmethylepigalantamine  (cytosol)
   Genes: 1154774.3.324_56.peg

118. O-Desmethylgalantamine Glucuronide beta-glucuronidase (ODSM_GLTMN_GLC_GLCAASE)
   H2O + O-Desmethylgalantamine Glucuronide => D-glucuronate + O-Desmethylgalantamine  (cytosol)
   Genes: 1154774.3.324_56.peg

119. Etravarine Monohydroxylated Glucuronide (M7) beta-glucuronidase (OH_ETR_GLC_GLCAASE)
   H2O + Etravarine Monohydroxylated Glucuronide (M7) => D-glucuronate + H+ + Etravarine Monohydroxylated (M1, M2, M3)  (cytosol)
   Genes: 1154774.3.324_56.peg

120. Phenobarbital O-Glucuronide beta-glucuronidase (OH_PBL_GLC_GLCAASE)
   H2O + Phenobarbital O-Glucuronide => D-glucuronate + P-Hydroxyphenobarbital  (cytosol)
   Genes: 1154774.3.324_56.peg

121. 3-(3-Hydroxyphenyl)Propionate Glucuronide beta-glucuronidase (PHPPA_GLC_GLCAASE)
   H2O + 3-(3-Hydroxyphenyl)Propionate Glucuronide => D-glucuronate + p-hydroxyphenylpropionic acid  (cytosol)
   Genes: 1154774.3.324_56.peg

122. Phenacetin Glucuronide beta-glucuronidase (PHTN_GLC_GLCAASE)
   H2O + Phenacetin Glucuronide => N-Hydroxylated Phenacetin + D-glucuronate  (cytosol)
   Genes: 1154774.3.324_56.peg

123. Probenecid Acyl Beta-D-Glucuronide beta-glucuronidase (PROB_GLC_GLCAASE)
   H2O + Probenecid Acyl Beta-D-Glucuronide => D-glucuronate + H+ + Probenecid  (cytosol)
   Genes: 1154774.3.324_56.peg

124. Prontosil Glucuronide beta-glucuronidase (PRONT_GLC_GLCAASE)
   H2O + Prontosil Glucuronide => D-glucuronate + Prontosil  (cytosol)
   Genes: 1154774.3.324_56.peg

125. Propranolol Glucuronide beta-glucuronidase (PROPL_GLC_GLCAASE)
   H2O + Propranolol Glucuronide => D-glucuronate + Propranolol  (cytosol)
   Genes: 1154774.3.324_56.peg

126. Paroxetine Mii Glucuronide beta-glucuronidase (PRX_MII_GLC_GLCAASE)
   H2O + Paroxetine Mii Glucuronide => D-glucuronate + H+ + Paroxetine Mii  (cytosol)
   Genes: 1154774.3.324_56.peg

127. Paroxetine Mi Glucuronide beta-glucuronidase (PRX_MI_GLC_GLCAASE)
   H2O + Paroxetine Mi Glucuronide => D-glucuronate + H+ + Paroxetine Mi  (cytosol)
   Genes: 1154774.3.324_56.peg

128. pitavastatin-glucuronide beta-glucuronidase (PTVSTGLUC_GLCAASE)
   2 H2O + pitavastatin-glucuronide => 2 D-glucuronate + 2 H+ + pitavastatin  (cytosol)
   Genes: 1154774.3.324_56.peg

129. pravastatin glucuronide beta-glucuronidase (PVSGLUC_GLCAASE)
   H2O + pravastatin glucuronide => D-glucuronate + pravastatin  (cytosol)
   Genes: 1154774.3.324_56.peg

130. Lactam N-Glucuronide Of R406 beta-glucuronidase (R406_GLC_GLCAASE)
   H2O + Lactam N-Glucuronide Of R406 => D-glucuronate + H+ + R406  (cytosol)
   Genes: 1154774.3.324_56.peg

131. Glucuronide R529 beta-glucuronidase (R529_GLC_GLCAASE)
   H2O + Glucuronide R529 => D-glucuronate + H+ + R529  (cytosol)
   Genes: 1154774.3.324_56.peg

132. Regorafenib-glucuronide beta-glucuronidase (REGFNB_GLC_GLCAASE)
   H2O + regorafenib-N-ß-glucuronide => D-glucuronate + H+ + Regorafenib  (cytosol)
   Genes: 1154774.3.324_56.peg

133. Repaglinide Acyl-Beta-D-Glucuronide beta-glucuronidase (REP_GLC_GLCAASE)
   H2O + Repaglinide Acyl-Beta-D-Glucuronide => D-glucuronate + H+ + Repaglinide  (cytosol)
   Genes: 1154774.3.324_56.peg

134. SKF 104557 Carbamyl Glucuronide beta-glucuronidase (RPN_104557_CB_GLC_GLCAASE)
   H2O + SKF 104557 Carbamyl Glucuronide => CO2 + D-glucuronate + H+ + SKF 104557 (N-Despropyl Ropinirole)  (cytosol)
   Genes: 1154774.3.324_56.peg

135. SKF 96990 Glucuronide beta-glucuronidase (RPN_96990_GLC_GLCAASE)
   H2O + SKF 96990 Glucuronide => D-glucuronate + SKF 96990  (cytosol)
   Genes: 1154774.3.324_56.peg

136. SKF 89124 Glucuronide beta-glucuronidase (RPN_OH_GLC_GLCAASE)
   H2O + SKF 89124 Glucuronide => D-glucuronate + Hydroxy Ropinirole  (cytosol)
   Genes: 1154774.3.324_56.peg

137. rosuvastatin-glucuronide beta-glucuronidase (RSVGLUC_GLCAASE)
   2 H2O + rosuvastatin-glucuronide => 2 D-glucuronate + 2 H+ + rosuvastatin  (cytosol)
   Genes: 1154774.3.324_56.peg

138. R-6-Hydroxywarfarin Glucuronate beta-glucuronidase (R_6OH_WARF_GLC_GLCAASE)
   R-6-Hydroxywarfarin Glucuronate + H2O => R-6-Hydroxywarfarin + D-glucuronate + 2 H+  (cytosol)
   Genes: 1154774.3.324_56.peg

139. R-7-Hydroxy Warfarin Glucuronate beta-glucuronidase (R_7OH_WARF_GLC_GLCAASE)
   R-7-Hydroxy Warfarin Glucuronate + H2O => R-7-Hydroxywarfarin + D-glucuronate + 2 H+  (cytosol)
   Genes: 1154774.3.324_56.peg

140. R-8-Hydroxywarfarin Glucuronate beta-glucuronidase (R_8OH_WARF_GLC_GLCAASE)
   R-8-Hydroxywarfarin Glucuronate + H2O => R-8-Hydroxywarfarin + D-glucuronate + 2 H+  (cytosol)
   Genes: 1154774.3.324_56.peg

141. SCH 488128 beta-glucuronidase (SCH_488128_GLCAASE)
   H2O + SCH 488128 => Ezetimibe + D-glucuronate  (cytosol)
   Genes: 1154774.3.324_56.peg

142. SCH 57871 Glucuronide beta-glucuronidase (SCH_57871_GLC_GLCAASE)
   H2O + SCH 57871 Glucuronide => D-glucuronate + SCH 57871  (cytosol)
   Genes: 1154774.3.324_56.peg

143. Nw 1689 Acyl Glucuronide beta-glucuronidase (SFND_1689_GLC_GLCAASE)
   H2O + Nw 1689 Acyl Glucuronide => D-glucuronate + H+ + Nw 1689 (N-Dealkylated Safinamide)  (cytosol)
   Genes: 1154774.3.324_56.peg

144. Sulfathiazole Glucuronide beta-glucuronidase (SFTZ_GLC_GLCAASE)
   H2O + Sulfathiazole Glucuronide => D-glucuronate + Sulfathiazole  (cytosol)
   Genes: 1154774.3.324_56.peg

145. simvastatin-acyl-glucuronide beta-glucuronidase (SIMVGLUC_GLCAASE)
   H2O + simvastatin-acyl-glucuronide => D-glucuronate + H+ + simvastatin dihydroxy acid form  (cytosol)
   Genes: 1154774.3.324_56.peg

146. 2-Sulfamoylacetylphenol Glucuronide beta-glucuronidase (SMAP_GLC_GLCAASE)
   H2O + 2-Sulfamoylacetylphenol Glucuronide => D-glucuronate + H+ + 2-Sulfamoylacetylphenol  (cytosol)
   Genes: 1154774.3.324_56.peg

147. SN38 glucuronide beta-glucuronidase (SN38G_GLCAASE)
   H2O + SN38 glucuronide => D-glucuronate + H+ + SN-38  (cytosol)
   Genes: 1154774.3.324_56.peg

148. Sulfinpyrazone Glucuronide beta-glucuronidase (SPZ_GLC_GLCAASE)
   H2O + Sulfinpyrazone Glucuronide => D-glucuronate + Sulfinpyrazone  (cytosol)
   Genes: 1154774.3.324_56.peg

149. Sulfinpyrazone Sulfone Glucuronide beta-glucuronidase (SPZ_SFN_GLC_GLCAASE)
   H2O + Sulfinpyrazone Sulfone Glucuronide => D-glucuronate + Sulfinpyrazone Sulfone  (cytosol)
   Genes: 1154774.3.324_56.peg

150. Sitagliptin M3 (Ether Glucuronide Conjugate Of A Hydroxylated Derivative) beta-glucuronidase (STG_M3_GLCAASE)
   H2O + Sitagliptin M3 (Ether Glucuronide Conjugate Of A Hydroxylated Derivative) => D-glucuronate + Sitagliptin  (cytosol)
   Genes: 1154774.3.324_56.peg

151. Sitagliptin M4 (N-Carbomyl Glucuronide Conjugate) beta-glucuronidase (STG_M4_GLCAASE)
   H2O + H+ + Sitagliptin M4 (N-Carbomyl Glucuronide Conjugate) => CO2 + D-glucuronate + Sitagliptin  (cytosol)
   Genes: 1154774.3.324_56.peg

152. S-4-Hydroxywarfarin Glucuronate beta-glucuronidase (S_4OH_WARF_GLC_GLCAASE)
   S-4-Hydroxywarfarin Glucuronate + H2O => S-4-Hydroxywarfarin + D-glucuronate + 2 H+  (cytosol)
   Genes: 1154774.3.324_56.peg

153. S-6-Hydroxywarfarin Glucuronate beta-glucuronidase (S_6OH_WARF_GLC_GLCAASE)
   S-6-Hydroxywarfarin Glucuronate + H2O => S-6-Hydroxywarfarin + D-glucuronate + 2 H+  (cytosol)
   Genes: 1154774.3.324_56.peg

154. N-(2-Methyl-3-Chlorophenyl)-Anthranilic Acid beta-glucuronidase (TAT_GLCAASE)
   H2O + N-(2-Methyl-3-Chlorophenyl)-Anthranilic Acid => D-glucuronate + H+ + Tolfenamic Acid  (cytosol)
   Genes: 1154774.3.324_56.peg

155. Troglitazone Glucuronide beta-glucuronidase (TGZ_GLC_GLCAASE)
   H2O + Troglitazone Glucuronide => D-glucuronate + Troglitazone  (cytosol)
   Genes: 1154774.3.324_56.peg

156. N-(2-Hydroxymethyl-3-Chlorophenyl)-Anthranilic Acid beta-glucuronidase (TLF_A_M1_GLCAASE)
   H2O + N-(2-Hydroxymethyl-3-Chlorophenyl)-Anthranilic Acid => D-glucuronate + H+ + Tolfenamic Acid 2  (cytosol)
   Genes: 1154774.3.324_56.peg

157. N-(2-Hydroxymethyl-3-Chloro-4-Hydroxyphenyl)-Anthranilic Acid beta-glucuronidase (TLF_A_M2_GLCAASE)
   H2O + N-(2-Hydroxymethyl-3-Chloro-4-Hydroxyphenyl)-Anthranilic Acid => D-glucuronate + H+ + Tolfenamic Acid 2A  (cytosol)
   Genes: 1154774.3.324_56.peg

158. N-(2-Formyl-3-Chlorophenyl) Anthranilic Acid beta-glucuronidase (TLF_A_M3_GLCAASE)
   H2O + N-(2-Formyl-3-Chlorophenyl) Anthranilic Acid => D-glucuronate + H+ + Tolfenamic Acid 3  (cytosol)
   Genes: 1154774.3.324_56.peg

159. Tolfenamic Acid M4A beta-glucuronidase (TLF_A_M4A_GLCAASE)
   H2O + Tolfenamic Acid M4A => D-glucuronate + H+ + Tolfenamic Acid 1A  (cytosol)
   Genes: 1154774.3.324_56.peg

160. N-(2-Methyl-3- Chloro-4-Hydroxyphenyl)-Anthranilic Acid beta-glucuronidase (TLF_A_M4_GLCAASE)
   H2O + N-(2-Methyl-3- Chloro-4-Hydroxyphenyl)-Anthranilic Acid => D-glucuronate + H+ + Tolfenamic Acid 1A  (cytosol)
   Genes: 1154774.3.324_56.peg

161. Tolfenamic Acid M5A beta-glucuronidase (TLF_A_M5A_GLCAASE)
   H2O + Tolfenamic Acid M5A => D-glucuronate + Tolfenamic Acid 1B  (cytosol)
   Genes: 1154774.3.324_56.peg

162. Tolfenamic Acid M5B beta-glucuronidase (TLF_A_M5B_GLCAASE)
   H2O + Tolfenamic Acid M5B => D-glucuronate + N-(2-Methyl-3-Chloro-5-Hydroxyphenyl)-Anthranilic Acid  (cytosol)
   Genes: 1154774.3.324_56.peg

163. N-(2-Methyl-3-Chloro-5-Hydroxyphenyl)-Anthranilic Acid beta-glucuronidase (TLF_A_M5_GLCAASE)
   H2O + N-(2-Methyl-3-Chloro-5-Hydroxyphenyl)-Anthranilic Acid => D-glucuronate + H+ + Tolfenamic Acid 1B  (cytosol)
   Genes: 1154774.3.324_56.peg

164. N-(2-Carboxy-3-Chlorophenyl)-Anthranilic Acid beta-glucuronidase (TLF_A_M6_GLCAASE)
   H2O + N-(2-Carboxy-3-Chlorophenyl)-Anthranilic Acid => D-glucuronate + H+ + Tolfenamic Acid 4  (cytosol)
   Genes: 1154774.3.324_56.peg

165. N-(2-Methyl-3-Chloro-4-Metoxyphenyl)-Anthranilic Acid beta-glucuronidase (TLF_A_M9_GLCAASE)
   H2O + N-(2-Methyl-3-Chloro-4-Metoxyphenyl)-Anthranilic Acid => D-glucuronate + H+ + Tolfenamic Acid 1X  (cytosol)
   Genes: 1154774.3.324_56.peg

166. Telmisartan Glucuronide beta-glucuronidase (TLMS_GLC_GLCAASE)
   H2O + Telmisartan Glucuronide => D-glucuronate + H+ + Telmisartan  (cytosol)
   Genes: 1154774.3.324_56.peg

167. Tolcapone N-Acetyl Amino Glucuronide beta-glucuronidase (TOLCP_AC_GLC_GLCAASE)
   H2O + Tolcapone N-Acetyl Amino Glucuronide => D-glucuronate + Tolcapone N-Acetyl Amino Metabolite  (cytosol)
   Genes: 1154774.3.324_56.peg

168. Tolcapone Amine Glucuronide beta-glucuronidase (TOLCP_AM_GLC_GLCAASE)
   H2O + Tolcapone Amine Glucuronide => D-glucuronate + Tolcapone Amine Derivative  (cytosol)
   Genes: 1154774.3.324_56.peg

169. Tolcapone 3-Beta-D-Glucuronide beta-glucuronidase (TOLCP_GLC_GLCAASE)
   H2O + Tolcapone 3-Beta-D-Glucuronide => D-glucuronate + Tolcapone  (cytosol)
   Genes: 1154774.3.324_56.peg

170. Tempol 1-O-Glucuronide And 4-O-Glucoside beta-glucuronidase (TPNO_1GLC_4G_GLCAASE)
   H2O + Tempol 1-O-Glucuronide And 4-O-Glucoside => D-glucuronate + H+ + Tempol 4-O-Glucoside  (cytosol)
   Genes: 1154774.3.324_56.peg

171. Tempol 4-O-Glucuronide beta-glucuronidase (TPNO_4GLC_GLCAASE)
   H2O + Tempol 4-O-Glucuronide => D-glucuronate + H+ + Tempol Hydroxylamine  (cytosol)
   Genes: 1154774.3.324_56.peg

172. thiomethyl-sulphoxide-acetaminophen-glucuronide beta-glucuronidase (TSACMGLUC_GLCAASE)
   H2O + thiomethyl-sulphoxide-acetaminophen-glucuronide => D-glucuronate + thiomethyl-sulphoxide-conjugate-acetaminophen  (cytosol)
   Genes: 1154774.3.324_56.peg

173. Eltrombopag M3 (Glucuronide Conjugate) beta-glucuronidase (ELTR_M3_GLCAASE)
   2 S-Adenosyl-L-homocysteine + Eltrombopag M3 (Glucuronide Conjugate) + 4 H+ + 2 NADH => 2 S-Adenosyl-L-methionine + D-glucuronate + 2 NAD+ + Sb-611855 (Intermediate Of M3)  (cytosol)
   Genes: 1154774.3.324_56.peg

174. glucuronide-conjugate of 3-methoxy-acetaminophen beta-glucuronidase (GLC3MEACP_GLCAASE)
   S-Adenosyl-L-methionine + glucuronide-conjugate of 3-methoxy-acetaminophen + H2O => 3-methoxy-acetaminophen + S-Adenosyl-L-homocysteine + D-glucuronate + H+  (cytosol)
   Genes: 1154774.3.324_56.peg